One subsystem of AGORA2 Salmonella enterica subsp enterica serovar Newport str Levine 1, a genome-scale metabolic model of Salmonella enterica subsp enterica serovar Newport str Levine 1, version 2.01: 16 reactions and 37 genes.

1. S Propane 1 2 diol dehydratase, EC 4.2.1.28
   (S)-propane-1,2-diol → H2O + Propanal  (cytosol)
   Genes: (WP_001256896.1 or SEENLE01_RS09190) or (SEENLE01_RS09180 or WP_001090606.1) or (SEENLE01_RS09185 or WP_000405052.1)

2. 2-Hydroxybutyrate:NAD+ Oxidoreductase, EC 1.1.1.27
   2-Hydroxybutyrate + NAD+ ⇌ 2-Oxobutanoate + H+ + NADH  (cytosol)
   Genes: SEENLE01_RS00700

3. 2-Oxobutanoate formate lyase, EC 2.3.1.54
   2-Oxobutanoate + CoA → Formate + Propanoyl-CoA  (cytosol)
   Genes: (SEENLE01_RS15835 or SEENLE01_RS03060 or SEENLE01_RS23125 or SEENLE01_RS15345) or SEENLE01_RS03060

4. 2-Methylcitrate Synthase, EC 2.3.3.5
   H2O + Oxaloacetate + Propanoyl-CoA → 2-methylcitrate(3-) + CoA + H+  (cytosol)
   Genes: (WP_000132744.1 or SEENLE01_RS18635) or SEENLE01_RS22780

5. 2-methylcitrate dehydratase, EC 4.2.1.79
   2-methylcitrate(3-) → (Z)-but-2-ene-1,2,3-tricarboxylate + H2O  (cytosol)
   Genes: WP_000107079.1 or SEENLE01_RS18630

6. 2-methylisocitrate dehydratase, EC 4.2.1.99
   (Z)-but-2-ene-1,2,3-tricarboxylate + H2O → (2S,3R)-3-hydroxybutane-1,2,3-tricarboxylate  (cytosol)

7. methylisocitrate lyase, EC 4.1.3.30
   (2S,3R)-3-hydroxybutane-1,2,3-tricarboxylate ⇌ Pyruvate + Succinate  (cytosol)
   Genes: SEENLE01_RS18640 or WP_000052225.1

8. Malonyl CoA pyruvate carboxytransferase
   Malonyl-CoA + Pyruvate ⇌ Acetyl-CoA + Oxaloacetate  (cytosol)
   Genes: SEENLE01_RS21445

9. S 2 Methyl 3 oxopropanoyl CoA pyruvate carboxyltransferase
   (S)-methylmalonyl-CoA(5-) + Pyruvate ⇌ Oxaloacetate + Propanoyl-CoA  (cytosol)
   Genes: SEENLE01_RS21445

10. Phosphate acetyltransferase, EC 2.3.1.8
   phosphate + Propanoyl-CoA → CoA + Propanoyl phosphate  (cytosol)
   Genes: SEENLE01_RS07615 or WP_000582925.1 or WP_000086692.1

11. Propionate kinase, EC 2.7.2.1
   ADP + Propanoyl phosphate ⇌ ATP + Propionate  (cytosol)
   Genes: (SEENLE01_RS03055 or SEENLE01_RS07620 or WP_000120657.1 or WP_000095689.1) or SEENLE01_RS03055 or SEENLE01_RS09105 or SEENLE01_RS03055

12. Acetate Coenzyme A Ligase (ADP-Forming), EC 6.2.1.13
   ATP + CoA + Propionate → ADP + phosphate + Propanoyl-CoA  (cytosol)
   Genes: (WP_000083877.1 or SEENLE01_RS22305) and (SEENLE01_RS18625 or WP_000010224.1)

13. Acetyl Coenzyme A Synthase (Propionate), EC 6.2.1.17
   ATP + CoA + Propionate → AMP + Propanoyl-CoA + Diphosphate  (cytosol)
   Genes: WP_000010224.1 or SEENLE01_RS18625

14. 3-Hydroxypropionate Dehydrogenase, EC 1.1.1.59
   3-hydroxypropionate + NAD+ ⇌ H+ + 3-oxopropanoate + NADH  (cytosol)
   Genes: SEENLE01_RS12095

15. 3-Oxopropanoate:NADP+ oxidoreductase (decarboxylating, CoA-acetylating)
   CoA + 3-oxopropanoate + NADP+ ⇌ H+ + Malonyl-CoA + NADPH  (cytosol)
   Genes: WP_001289138.1 or SEENLE01_RS01515 or WP_000799940.1

16. Acetoacetyl Coenzyme A:Acetate Coa-Transferase, EC 6.2.1.16
   Acetoacetate + ATP + CoA → Acetoacetyl-CoA + AMP + Diphosphate  (cytosol)
   Genes: unknown gene and (WP_001532413.1 or SEENLE01_RS10455)

Genes: WP_001256896.1, SEENLE01_RS09190, SEENLE01_RS09180, WP_001090606.1, SEENLE01_RS09185, WP_000405052.1, SEENLE01_RS00700, SEENLE01_RS12095, WP_001532413.1, SEENLE01_RS10455, WP_000083877.1, SEENLE01_RS22305, SEENLE01_RS18625, WP_000010224.1, SEENLE01_RS21445, WP_000107079.1, SEENLE01_RS18630, SEENLE01_RS18640, WP_000052225.1, WP_000132744.1, SEENLE01_RS18635, SEENLE01_RS22780, WP_001289138.1, SEENLE01_RS01515, WP_000799940.1, SEENLE01_RS15835, SEENLE01_RS03060, SEENLE01_RS23125, SEENLE01_RS15345, SEENLE01_RS03055, SEENLE01_RS07620, WP_000120657.1, WP_000095689.1, SEENLE01_RS09105, SEENLE01_RS07615, WP_000582925.1, WP_000086692.1

Subsystem: Propanoate metabolism